fatty acid biosynthesis initiation I in an organism or community that the file does not name
Subsystem of bin_219 (David-Lee86/min-com-choc), a genome-scale metabolic model of an organism or community that the file does not name. It holds 3 reactions and 7 genes.

- acetyl-CoA + a [carboxyl-carrier protein dimer]-N6-carboxybiotinyl-L-lysine -> malonyl-CoA + a [biotin carboxyl-carrier-protein dimer]-N6-biotinyl-L-lysine in the cytosol. RXN0-5055, encoded by (bin_219_contig29_172896_173204_-) or (bin_219_contig47_95710_96399_-) or (bin_219_contig29_172562_172870_-) or (bin_219_contig29_172375_172518_-).
- malonyl-CoA + a soluble [acyl-carrier protein] -> CoA + a malonyl-[acp] in the cytosol. malonyl-ACP:[acyl-carrier-protein] transferase, encoded by bin_219_contig46_36494_37438_-.
- acetyl-CoA + a malonyl-[acp] + H+ -> an acetoacetyl-[acp] + CoA + CO2 in the cytosol. beta-ketoacyl-ACP synthase (2), encoded by (bin_219_contig6_5812_6237_-) or (bin_219_contig6_5264_5815_-).